Pentose and glucuronate interconversions in Corynebacterium genitalium ATCC 33030
Subsystem of 585529.3 (emmamglass/ProbioticsAndWomensHealth), a genome-scale metabolic model of Corynebacterium genitalium ATCC 33030. It holds 3 reactions and 3 genes.
The model file names no subsystems; reactions are grouped by the subsystem or pathway that their identifiers have in BiGG, VMH, KEGG or MetaCyc, so a group may be only a fragment of its pathway.
Identifiers like rdn:HMPREF0733_11304 are KEGG genes, often of other species, which seem to stand in for this genome's matching genes.

1. 2,3-cis-polyol(DPN) dehydrogenase (C3-5) (rxn37675_c), EC 1.1.1.9
   Xylitol + NAD <=> D-Lyxulose + NADH + H+  (cytosol)
   Genes: rdn:HMPREF0733_11304

2. D-Altronate:NAD+ 3-oxidoreductase (rxn01857_c), EC 1.1.1.58
   D-Altronate + NAD <=> D-Tagaturonate + NADH + H+  (cytosol)
   Genes: sbu:SpiBuddy_3010

3. GALU (rxn38117_c), EC 2.7.7.9
   UTP + Glucose-1-phosphate <=> PPi + UDP-glucose  (cytosol)
   Genes: cii:CIMIT_03570